Riboflavin metabolism in Limosilactobacillus reuteri
Subsystem of Lreu_MM2_3 (Lactobacillus_reuteri_MM41A_GEM), a genome-scale metabolic model of Limosilactobacillus reuteri. It holds 3 reactions and 5 genes.
The model file names no subsystems; reactions are grouped by the subsystem or pathway that their identifiers have in BiGG, VMH, KEGG or MetaCyc, so a group may be only a fragment of its pathway.

1. Acid phosphatase (FMN) (ACP1_FMN), EC 3.1.3.102, 3.1.3.2
   FMN + H2O -> Phosphate + Riboflavin  (cytosol)
   Genes: b0446_missing or b3812_missing or HMPREF0535_RS04300

2. GTP cyclohydrolase II (GTPCII)
   GTP + 3 H2O -> 2 5 Diamino 6 hydroxy 4 5 phosphoribosylamino pyrimidine + Formate + 2 H+ + Diphosphate  (cytosol)
   Genes: HMPREF0535_RS03860

3. Diaminohydroxyphosphoribosylaminopyrimidine deaminase (DHPPDA)
   2 5 Diamino 6 hydroxy 4 5 phosphoribosylamino pyrimidine + H2O + H+ -> 5-Amino-6-(5'-phosphoribosylamino)uracil + Ammonium  (cytosol)
   Genes: HMPREF0535_RS03850